One subsystem of 1338035.3 (emmamglass/PATHGENN), a genome-scale metabolic model of Campylobacter jejuni 32488: 3 reactions and 4 genes.
The model file names no subsystems; reactions are grouped by the subsystem or pathway that their identifiers have in BiGG, VMH, KEGG or MetaCyc, so a group may be only a fragment of its pathway.
Gene identifiers with a prefix, such as pls:VT03_03445, appear to be sequence matches in KEGG and can belong to other species.

- 2-Dehydro-3-deoxy-D-xylonate <=> Pyruvate + Glycolaldehyde in the cytosol. 2-Dehydro-3-Deoxy-D-Pentonate Glycolaldehyde-Lyase (Pyruvate-Forming) (EC 4.1.2.28), encoded by pls:VT03_03445.
- D-Altronate => 2-keto-3-deoxygluconate + H2O in the cytosol. D-Altronate Hydro-Lyase (2-Dehydro-3-Deoxy-D-Gluconate-Forming) (EC 4.2.1.7), encoded by cjz:M635_06770 or cjs:CJS3_0475.
- UTP + Glucose-1-phosphate <=> PPi + UDP-glucose in the cytosol. GALU (EC 2.7.7.9), encoded by cje:Cj1536c.

Genes: pls:VT03_03445, cjz:M635_06770, cjs:CJS3_0475, cje:Cj1536c

Subsystem: Pentose and glucuronate interconversions